One subsystem of Escherichia coli K12 SEED model (ModelSEED/ProjectNotebooks), a genome-scale metabolic model of Escherichia coli K-12: 3 reactions and 5 genes.

1. Galactitol-1-phosphate:NAD oxidoreductase, EC 1.1.1.251
   NAD + Galactitol 1-phosphate <-> NADH + H+ + D-Tagatose 6-phosphate  (cytosol)
   Genes: peg.2066

2. ATP:D-tagatose-6-phosphate 1-phosphotransferase, EC 2.7.1.11
   ATP + D-Tagatose 6-phosphate <-> ADP + D-Tagatose 1,6-biphosphate  (cytosol)
   Genes: (peg.2070) or (peg.2143) or (peg.3835)

3. D-Tagatose 1,6-bisphosphate triosephosphate lyase, EC 4.1.2.40
   D-Tagatose 1,6-biphosphate <-> Glycerone-phosphate + Glyceraldehyde3-phosphate  (cytosol)
   Genes: peg.2071

Subsystem: D-Tagatose and Galactitol Utilization